Cardiolipin Biosynthesis CL(i-13:0/14:0/14:0/i-21:0) (PW233031)

Organism: Homo sapiens
Category: Metabolic

Description
Cardiolipin (CL) is an important component of the inner mitochondrial membrane where it constitutes about 20% of the total lipid composition. It is essential for the optimal function of numerous enzymes that are involved in mitochondrial energy metabolism (Wikipedia). Cardiolipin biosynthesis occurs mainly in the mitochondria, but there also exists an alternative synthesis route for CDP-diacylglycerol that takes place in the endoplasmic reticulum. This second route may supplement this pathway. All membrane-localized enzymes are coloured dark green in the image. First, dihydroxyacetone phosphate (or glycerone phosphate) from glycolysis is used by the cytosolic enzyme glycerol-3-phosphate dehydrogenase [NAD(+)] to synthesize sn-glycerol 3-phosphate. Second, the mitochondrial outer membrane enzyme glycerol-3-phosphate acyltransferase esterifies an acyl-group to the sn-1 position of sn-glycerol 3-phosphate to form 1-acyl-sn-glycerol 3-phosphate (lysophosphatidic acid or LPA). Third, the enzyme 1-acyl-sn-glycerol-3-phosphate acyltransferase converts LPA into phosphatidic acid (PA or 1,2-diacyl-sn-glycerol 3-phosphate) by esterifying an acyl-group to the sn-2 position of the glycerol backbone. PA is then transferred to the inner mitochondrial membrane to continue cardiolipin synthesis. Fourth, magnesium-dependent phosphatidate cytidylyltransferase catalyzes the conversion of PA into CDP-diacylglycerol. Fifth, CDP-diacylglycerol--glycerol-3-phosphate 3-phosphatidyltransferase synthesizes phosphatidylglycerophosphate (PGP). Sixth, phosphatidylglycerophosphatase and protein-tyrosine phosphatase dephosphorylates PGP to form phosphatidylglycerol (PG). Last, cardiolipin synthase catalyzes the synthesis of cardiolipin by transferring a phosphatidyl group from a second CDP-diacylglycerol to PG. It requires a divalent metal cation cofactor.

Proteins
Glycerol-3-phosphate dehydrogenase [NAD(+)], cytoplasmic (GPD1, P21695); 1-Acyl-sn-glycerol-3-phosphate acyltransferase epsilon (AGPAT5, Q9NUQ2); Phosphatidate cytidylyltransferase 2 (CDS2, O95674); CDP-diacylglycerol--glycerol-3-phosphate 3-phosphatidyltransferase, mitochondrial (PGS1, Q32NB8); Phosphatidylglycerophosphatase and protein-tyrosine phosphatase 1 (PTPMT1, Q8WUK0); Cardiolipin synthase (CRLS1, Q9UJA2); Glycerol-3-phosphate acyltransferase

Genes in the diagram
GPAM

Metabolites
Coenzyme A; Cytidine monophosphate; Cytidine triphosphate; Dihydroxyacetone phosphate; Glycerol 3-phosphate; Hydrogen Ion; Isotridecanoyl-CoA; LysoPA(i-13:0/0:0); NAD; NADH; PG(16:0/16:0); Phosphate; Pyrophosphate; Tetradecanoyl-CoA ; Water

Reactions among these elements
1. Dihydroxyacetone phosphate + NADH => Glycerol 3-phosphate + NAD; catalysed by Glycerol-3-phosphate dehydrogenase [NAD(+)], cytoplasmic (GPD1)
2. Isotridecanoyl-CoA + Glycerol 3-phosphate => Coenzyme A + LysoPA(i-13:0/0:0); catalysed by Glycerol-3-phosphate acyltransferase (GPAM)

References
PMID 16678169, PMID 21173190, PMID 22409430, PMID 16460752